One subsystem of AGORA 1.03 Dorea longicatena DSM 13814, a genome-scale metabolic model of Dorea longicatena DSM 13814: 3 reactions and 5 genes.

reaction | equation | compartment | EC | gene rule | PMID
2-Oxobutanoate formate lyase | 2-Oxobutanoate + CoA → Formate + Propanoyl-CoA | cytosol | 2.3.1, 2.3.1.54 | 411462.6.peg.169 or 411462.6.peg.2764 or 411462.6.peg.653 | -
Phosphate acetyltransferase | phosphate + Propanoyl-CoA → CoA + Propanoyl phosphate | cytosol | 2.3.1.222, 2.3.1.8 | 411462.6.peg.597 | -
Propionate kinase | ADP + Propanoyl phosphate ⇌ ATP + propionate | cytosol | 2.7.2.15 | 411462.6.peg.596 | -

Subsystem: Propanoate metabolism